m9-EX_glc__D_e:10.0Context_Model (extrevaro/e-merlin): Transport, Outer Membrane
Organism: Escherichia coli str. K-12 substr. MG1655
24 reactions and 19 genes.
The model file names no subsystems; reactions are grouped by the subsystem or pathway that their identifiers have in BiGG, VMH, KEGG or MetaCyc, so a group may be only a fragment of its pathway.

1. 1,4-alpha-D-glucan transport via diffusion (extracellular to periplasm) irreversible, EC 2.4.1.161
   1,4-alpha-D-glucan [extracellular space] → 1,4-alpha-D-glucan [periplasm]
   Genes: lamB

2. N-acetylneuraminate transport via diffusion (extracellular to periplasm)
   N-Acetylneuraminate [extracellular space] ⇌ N-Acetylneuraminate [periplasm]
   Genes: ompF or ompC or nanC

3. Cob(1)alamin transport via ton system (extermal)
   Cob(I)alamin [extracellular space] + H+ [periplasm] → H+ [cytosol] + Cob(I)alamin [periplasm]
   Genes: tonB and exbD and exbB and btuB

4. Coprogen transport via ton system (extracellular)
   Coprogen [extracellular space] + H+ [periplasm] → H+ [cytosol] + Coprogen [periplasm]
   Genes: fhuE and tonB and exbD and exbB

5. Copper transport out via proton antiport
   Cu+ [cytosol] + H+ [extracellular space] → H+ [cytosol] + Cu+ [extracellular space]
   Genes: cusC and cusF and cusB and cusA

6. Fatty acid (dodecanoate) transport via facilitated irreversible diffusion (extracellular to periplasm)
   Dodecanoate (n-C12:0) [extracellular space] → Dodecanoate (n-C12:0) [periplasm]
   Genes: fadL

7. Ferric-dicitrate transport via ton system (extracellular)
   Fe(III)dicitrate [extracellular space] + H+ [periplasm] → H+ [cytosol] + Fe(III)dicitrate [periplasm]
   Genes: tonB and exbD and exbB and fecA

8. Ferric 2,3-dihydroxybenzoylserine transport via ton system (extracellular)
   Ferric 2,3-dihydroxybenzoylserine [extracellular space] + H+ [periplasm] → H+ [cytosol] + Ferric 2,3-dihydroxybenzoylserine [periplasm]
   Genes: (fiu and tonB and exbD and exbB) or (tonB and cirA and exbD and exbB)

9. Glucose transport via diffusion (extracellular to periplasm)
   D-Glucose [extracellular space] → D-Glucose [periplasm]
   Genes: lamB

10. Fe(III)hydroxamine transport via ton system (extracellular)
   Fe(III)hydroxamate [extracellular space] + H+ [periplasm] → H+ [cytosol] + Fe(III)hydroxamate [periplasm]
   Genes: fhuA and tonB and exbD and exbB

11. Hexadecanoate transport via facilitated irreversible diffusion (extracellular to periplasm)
   Hexadecanoate (n-C16:0) [extracellular space] → Hexadecanoate (n-C16:0) [periplasm]
   Genes: fadL

12. Hexadecenoate transport via facilitated irreversible diffusion (extracellular to periplasm)
   Hexadecenoate (n-C16:1) [extracellular space] → Hexadecenoate (n-C16:1) [periplasm]
   Genes: fadL

13. Ferrichrome transport via ton system (extracellular)
   Ferrichrome [extracellular space] + H+ [periplasm] → H+ [cytosol] + Ferrichrome [periplasm]
   Genes: fhuA and tonB and exbD and exbB

14. Fe-enterobactin transport via ton system (extracellular)
   Fe-enterobactin [extracellular space] + H+ [periplasm] → H+ [cytosol] + Fe-enterobactin [periplasm]
   Genes: fepA and tonB and exbD and exbB

15. Ferroxamine transport via ton system (extracellular)
   Generic ferrioxamine-Fe-III [extracellular space] + H+ [periplasm] → H+ [cytosol] + Generic ferrioxamine-Fe-III [periplasm]
   Genes: fhuA and tonB and exbD and exbB

16. Maltohexaose transport via diffusion (extracellular to periplasm) irreversible
   Maltohexaose [extracellular space] → Maltohexaose [periplasm]
   Genes: lamB

17. MaltopentaoseMaltotriose transport via diffusion (extracellular to periplasm) irreversible
   Maltopentaose [extracellular space] → Maltopentaose [periplasm]
   Genes: lamB

18. Maltotriose transport via diffusion (extracellular to periplasm) irreversible
   Maltotriose C18H32O16 [extracellular space] → Maltotriose C18H32O16 [periplasm]
   Genes: lamB

19. MaltotetraoseMaltotriose transport via diffusion (extracellular to periplasm) irreversible
   Maltotetraose [extracellular space] → Maltotetraose [periplasm]
   Genes: lamB

20. MaltoseMaltotriose transport via diffusion (extracellular to periplasm) irreversible
   Maltose C12H22O11 [extracellular space] → Maltose C12H22O11 [periplasm]
   Genes: lamB

21. Octadecanoate transport via facilitated irreversible diffusion (extracellular to periplasm)
   Octadecanoate (n-C18:0) [extracellular space] → Octadecanoate (n-C18:0) [periplasm]
   Genes: fadL

22. Octadecenoate (n-C18:1) transport via facilitated irreversible diffusion (extracellular to periplasm)
   Octadecenoate (n-C18:1) [extracellular space] → Octadecenoate (n-C18:1) [periplasm]
   Genes: fadL

23. Tetradecanoate transport via facilitated irreversible diffusion (extracellular to periplasm)
   Tetradecanoate (n-C14:0) [extracellular space] → Tetradecanoate (n-C14:0) [periplasm]
   Genes: fadL

24. Tetradecenoate transport via facilitated irreversible diffusion (extracellular to periplasm)
   Tetradecenoate (n-C14:1) [extracellular space] → Tetradecenoate (n-C14:1) [periplasm]
   Genes: fadL